model_modified (SysBioChalmers/EnzymeConstrained_humanModels): Sulfur metabolism
Organism: Homo sapiens
5 reactions and 6 genes.

1. HMR_3861, EC 2.6.1.1
   3-sulfinoalanine + AKG + H+ → 3-sulfinylpyruvic acid + glutamate  (cytosol)
   Genes: GOT1

2. Histamine N-Methyltransferase, EC 2.1.1.8
   SAM + THF → 5-methyl-THF + SAH  (cytosol)
   Genes: HNMT

3. HMR_4084, EC 3.1.3.7
   H2O + PAP → AMP + Pi  (cytosol)
   Genes: BPNT2 or BPNT1
   Evidence: PMID 10224133

4. HMR_4187, EC 3.1.3.7
   H2O + PAPS → adenylyl sulfate + Pi  (cytosol)
   Genes: BPNT2 or BPNT1
   Evidence: PMID 10224133

5. S-Adenosyl-L-Methionine:Sarcosine N-Methyltransferase, EC 1.5.8.4
   dimethylglycine + H+ + SAH → SAM + sarcosine  (cytosol)
   Genes: SARDH or DMGDH

Genes: GOT1, HNMT, BPNT2, BPNT1, SARDH, DMGDH